Cell Envelope Biosynthesis, O antigen Biosynthesis in Pseudomonas putida KT2440
Subsystem of lb-wt_exponential_phaseContext_Model (extrevaro/e-merlin), a genome-scale metabolic model of Pseudomonas putida KT2440. It holds 8 reactions and 12 genes.
The model file names no subsystems; reactions are grouped by the subsystem or pathway that their identifiers have in BiGG, VMH, KEGG or MetaCyc, so a group may be only a fragment of its pathway.

1. Alpha D rhamnosyltransferase  WbpY  Pseudomonas specific
   2 GDP D rhamnose + Rhamnosyl alpha 1 3 N acetyl glucosamine undecaprenyl diphosphate => 3n Rhamnosyl alfa 1 3 N acetyl glucosamine undecaprenyl diphosphate + 2 GMP C10H12N5O8P  (cytosol)
   Genes: PP_1801

2. UDP D GlcNAc 4 6 dehydratase
   UDP-N-acetyl-D-glucosamine => H2O + UDP 2 acetamido 2 6 dideoxy D xylo 4 hexulose  (cytosol)
   Genes: PP_1805

3. UDP 2 acetamido 2 6 dideoxy D xylo 4 hexulose
   H+ + Nicotinamide adenine dinucleotide phosphate - reduced + UDP 2 acetamido 2 6 dideoxy D xylo 4 hexulose => Nicotinamide adenine dinucleotide phosphate + UDP 2 acetamido 2 deoxy D quinovose  (cytosol)
   Genes: PP_1803

4. UDP 2 acetamido 2 deoxy D quinovoseundecaprenylphosphate transferase
   Undecaprenyl phosphate + UDP 2 acetamido 2 deoxy D quinovose => UMP C9H11N2O9P + Undecaprenyl diphospho 2 acetamido 2 deoxy D quinovose  (cytosol)
   Genes: PP_1804

5. O specific antigen  B band  Pputida transport via ABC system  periplasm
   ATP C10H12N5O13P3 [cytosol] + H2O [cytosol] + Undecaprenyl diphospho 2 acetamido 2 deoxy D quinovose [cytosol] => ADP C10H12N5O10P2 [cytosol] + H+ [cytosol] + Phosphate [cytosol] + Undecaprenyl diphospho 2 acetamido 2 deoxy D quinovose [periplasm]
   Genes: PP_1778 and PP_1779

6. Pseudomonas LPS O antigen ligase  periplasm
   Lipopolysaccharide core Pputida + Undecaprenyl diphospho 2 acetamido 2 deoxy D quinovose => H+ + Lipopolysacharide LPS from P putida KT2440 + Undecaprenyl diphosphate  (periplasm)
   Genes: PP_4936

7. P putida exopolysacharide LPS   transport via ABC system  periplasm to extracellular
   ATP C10H12N5O13P3 [cytosol] + H2O [cytosol] + Lipopolysacharide LPS from P putida KT2440 [periplasm] => ADP C10H12N5O10P2 [cytosol] + H+ [cytosol] + Lipopolysacharide LPS from P putida KT2440 [extracellular space] + Phosphate [cytosol]
   Genes: PP_0953 and PP_0954 and PP_0955 and PP_0982 and PP_0983

8. O specific antigen  B band  Pputida transport via flipase
   Undecaprenyl diphospho 2 acetamido 2 deoxy D quinovose [cytosol] => Undecaprenyl diphospho 2 acetamido 2 deoxy D quinovose [periplasm]